One subsystem of Path2Models BMID000000140880, a genome-scale metabolic model of Pelobacter propionicus (strain DSM 2379): 2 reactions and 4 genes.
The model assigns no subsystems; reactions are grouped by the KEGG pathway of their KEGG reaction, so a group may be only a fragment of its pathway. Arrows are two-way because the pipeline did not curate directions.

reaction | equation | compartment | EC | gene rule | PMID
squalene mutase (cyclizing) | squalene <=> hop-22(29)-ene | intracellular | 5.4.99.17 | Ppro_0765 or Ppro_1189 or MetaCyc_GHL0_775_MONOMER or MetaCyc_GHL0_1205_MONOMER | -
squalene mutase (cyclizing) | H2O + squalene <=> hopan-22-ol | intracellular | 4.2.1.129, 5.4.99.17 | Ppro_0765 or Ppro_1189 | -

Subsystem: Sesquiterpenoid and triterpenoid biosynthesis